AGORA2 Escherichia coli P0305260 11: Methionine and cysteine metabolism
Organism: Escherichia coli P0305260 11
20 reactions and 21 genes.

- 5 Methyltetrahydropteroyltri L glutamate + S-Adenosyl-L-homocysteine + H+ <-> S-Adenosyl-L-methionine + Tetrahydropteroyltri L glutamate in the cytosol. Methyltransferase (EC 2.1.1.-), encoded by ECP030526011_RS20560. MetaNetX MNXR29256.
- S-Adenosyl-L-homocysteine + H2O <-> Adenine + S-Ribosyl-L-homocysteine in the cytosol. S-adenosylhomocysteine nucleosidase reversible (EC 3.2.2.9), encoded by ECP030526011_RS00760 and ECP030526011_RS00760. MetaNetX MNXR579.
- S-Ribosyl-L-homocysteine -> 4,5-dihydroxy-2,3-pentanedione + L-homocysteine in the cytosol. S-ribosylhomocysteine cleavage enzyme (EC 4.4.1.21), encoded by ECP030526011_RS14390. MetaNetX MNXR4623.
- L-homocysteine + L-serine -> L-cystathionine + H2O in the cytosol. Cystathionine Beta-Synthase (EC 4.2.1.22), encoded by 1116085.3.2585_5.peg or 1116085.3.2593_7.peg. Rhea 10115; KEGG R01290; MetaNetX MNXR97019.
- L-cystathionine + H2O -> L-homocysteine + Ammonium + Pyruvate in the cytosol. cystathionine b-lyase (EC 4.4.1.8), encoded by ECP030526011_RS16305. MetaNetX MNXR93712.
- 5-Methyltetrahydrofolate + L-homocysteine -> H+ + L-methionine + 5,6,7,8-Tetrahydrofolate in the cytosol. Methionine Synthase (EC 2.1.1.13), encoded by 1116085.3.4302.peg. Rhea 11175; KEGG R00946; MetaNetX MNXR101481.
- ATP + H2O + L-methionine -> S-Adenosyl-L-methionine + phosphate + Diphosphate in the cytosol. Methionine Adenosyltransferase (EC 2.5.1.6), encoded by ECP030526011_RS15895. Rhea 21083; KEGG R00177; MetaNetX MNXR101407.
- L-Methionine Sulfoxide + Reduced thioredoxin <-> H2O + L-methionine + Oxidized thioredoxin in the cytosol. L-methionine-S-oxide reductase, reversible (EC 1.8.4.13, 1.8.4.14), encoded by ECP030526011_RS22720. MetaNetX MNXR83306.
- O-Acetyl-L-serine + Reduced thioredoxin + thiosulfate(2-) <-> Acetate + L-cysteine + H+ + Sulfite + Oxidized thioredoxin in the cytosol. cysteine synthase (Thiosulfate) (EC 2.5.1.47), encoded by ECP030526011_RS13140. MetaNetX MNXR82091.
- L-cysteine + H2O -> Hydrogen sulfide + Ammonium + Pyruvate in the cytosol. Cysteine Desulfhydrase (EC 4.4.1.1), encoded by ECP030526011_RS16305. MetaNetX MNXR82085.
- O-Acetyl-L-serine + Hydrogen sulfide -> Acetate + L-cysteine + H+ in the cytosol. cysteine synthase (EC 2.5.1.47), encoded by 1116085.3.2585_5.peg or 1116085.3.2593_7.peg. MetaNetX MNXR30965.
- O-Acetyl-L-homoserine + L-cysteine -> Acetate + L-cystathionine + H+ in the cytosol. O-Acetyl-L-homoserine succinate-lyase (adding cysteine) (EC 2.5.1.48), encoded by 1116085.3.4227.peg. MetaNetX MNXR79604.
- L-cysteine + O-Succinyl-L-homoserine <-> L-cystathionine + H+ + Succinate in the cytosol. O-succinylhomoserine lyase reversible (EC 4.2.99.9), encoded by ECP030526011_RS21125. MetaNetX MNXR15065.
- H2O + O-Succinyl-L-homoserine <-> 2-Oxobutanoate + H+ + Ammonium + Succinate in the cytosol. O-succinylhomoserine lyase (elimination), reversible (EC 4.2.99.9), encoded by ECP030526011_RS21125. MetaNetX MNXR84197.
- 5 Methyltetrahydropteroyltri L glutamate + L-homocysteine -> L-methionine + Tetrahydropteroyltri L glutamate in the cytosol. 5 methyltetrahydropteroyltriglutamate homocysteine S methyltransferase (EC 2.1.1.14), encoded by 1116085.3.4110_18.peg. MetaNetX MNXR7613.
- L-homoserine + Succinyl-CoA -> CoA + O-Succinyl-L-homoserine in the cytosol. homoserine O-succinyltransferase (EC 2.3.1.46), encoded by 1116085.3.4295.peg. MetaNetX MNXR3051.
- Phosphoadenosine phosphosulfate + Reduced thioredoxin -> 2 H+ + adenosine 3,5-bismonophosphate(4-) + Sulfite + Oxidized thioredoxin in the cytosol. RE3009C, encoded by unknown gene and ECP030526011_RS14800. MetaNetX MNXR83571.
- Acetyl-CoA + L-serine -> O-Acetyl-L-serine + CoA in the cytosol. Serine acetyltransferase (EC 2.3.1.30), encoded by 1116085.3.3877_1.peg or 1116085.3.425_4.peg. MetaNetX MNXR4808.
- 2-keto-4-methylthiobutyrate + L-glutamate -> 2-Oxoglutarate + L-methionine in the cytosol. 2-keto-4-methylthiobutyrate transamination (EC 2.6.1.5, 2.6.1.57), encoded by ECP030526011_RS03445. KEGG R07396; MetaNetX MNXR95923.
- L-serine -> Ammonium + Pyruvate in the cytosol. L-Serine Ammonia-Lyase Ec:4.3.1.17, encoded by (ECP030526011_RS09840 or ECP030526011_RS14975 or ECP030526011_RS16850) and (ECP030526011_RS14975 or ECP030526011_RS16850 or ECP030526011_RS09840). MetaNetX MNXR84190.